One subsystem of bin_196 (David-Lee86/min-com-choc), a genome-scale metabolic model of an organism or community that the file does not name: 21 reactions and 67 genes.

1. ALANINE--TRNA-LIGASE-RXN
   a tRNAAla + L-alanine + ATP -> an L-alanyl-[tRNAAla] + diphosphate + AMP  (cytosol)
   Genes: (bin_196_contig96_28846_29193_-) or (bin_196_contig96_28527_28694_-) or (bin_196_contig96_28035_28289_-) or (bin_196_contig63_698_2299_-) or (bin_196_contig96_27808_27942_-) or (bin_196_contig63_4_639_-) or (bin_196_contig96_26822_27253_-) or (bin_196_contig96_27400_27750_-) or (bin_196_contig96_26539_26802_-)

2. ASPARTATE--TRNA-LIGASE-RXN
   tRNAasp + L-aspartate + ATP -> an L-aspartyl-[tRNAasp] + diphosphate + AMP  (cytosol)
   Genes: (bin_196_contig30_2139_2354_+) or (bin_196_contig30_1089_1631_+) or (bin_196_contig30_865_1065_+) or (bin_196_contig30_1821_2099_+) or (bin_196_contig30_2457_2630_+) or (bin_196_contig30_1591_1824_+)

3. L-leucine:tRNALeu ligase (AMP-forming)
   a tRNALeu + L-leucine + ATP -> an L-leucyl-[tRNALeu] + diphosphate + AMP  (cytosol)
   Genes: (bin_196_contig9_10565_11140_-) or (bin_196_contig9_9972_10367_-) or (bin_196_contig9_11253_11804_-)

4. GlnRS
   a tRNAGln + L-glutamine + ATP -> an L-glutaminyl-[tRNAGln] + diphosphate + AMP  (cytosol)
   Genes: (bin_196_contig1_3616_3789_+) or (bin_196_contig1_3821_4177_+) or (bin_196_contig1_4306_4878_+) or (bin_196_contig1_3355_3558_+)

5. L-serine:tRNASer ligase (AMP-forming)
   a tRNAser + L-serine + ATP -> an L-seryl-[tRNAser] + diphosphate + AMP  (cytosol)
   Genes: (bin_196_contig6_6832_7041_+) or (bin_196_contig6_6187_6477_+) or (bin_196_contig120_20835_21086_-) or (bin_196_contig6_5743_6072_+) or (bin_196_contig6_6550_6813_+)

6. GLYCINE--TRNA-LIGASE-RXN
   a tRNAGly + glycine + ATP -> a glycyl-[tRNAGly] + diphosphate + AMP  (cytosol)
   Genes: (bin_196_contig69_21144_21692_+) or (bin_196_contig54_2834_3505_-) or (bin_196_contig54_2209_2583_-) or (bin_196_contig69_18701_19612_+) or (bin_196_contig54_874_1242_-) or (bin_196_contig54_1850_2212_-) or (bin_196_contig54_1378_1920_-) or (bin_196_contig69_19622_21172_+)

7. HISTIDINE--TRNA-LIGASE-RXN
   a tRNAHis + L-histidine + ATP -> an L-histidyl-[tRNAHis] + diphosphate + AMP  (cytosol)
   Genes: (bin_196_contig51_10794_11024_-) or (bin_196_contig97_7943_9007_+) or (bin_196_contig51_9961_10113_-) or (bin_196_contig51_10493_10624_-) or (bin_196_contig97_7729_7884_+) or (bin_196_contig51_10118_10462_-) or (bin_196_contig51_11059_11238_-)

8. CYSTEINE--TRNA-LIGASE-RXN
   a tRNACys + L-cysteine + ATP -> an L-cysteinyl-[tRNACys] + diphosphate + AMP  (cytosol)
   Genes: (bin_196_contig106_19717_19941_+) or (bin_196_contig106_18673_19107_+) or (bin_196_contig106_19533_19691_+) or (bin_196_contig106_19311_19523_+)

9. ISOLEUCINE--TRNA-LIGASE-RXN
   a tRNAIle + L-isoleucine + ATP -> an L-isoleucyl-[tRNAIle] + diphosphate + AMP  (cytosol)
   Genes: (bin_196_contig17_38010_38519_+) or (bin_196_contig17_36204_36953_+) or (bin_196_contig17_37021_37926_+) or (bin_196_contig17_38768_39031_+)

10. L-proline:tRNAPro ligase (AMP-forming)
   a tRNAPro + L-proline + ATP -> an L-prolyl-[tRNAPro] + diphosphate + AMP  (cytosol)
   Genes: (bin_196_contig76_4320_4979_+) or (bin_196_contig76_5163_6038_+)

11. L-valine:tRNAVal ligase (AMP-forming)
   a tRNAVal + L-valine + ATP -> an L-valyl-[tRNAVal] + diphosphate + AMP  (cytosol)
   Genes: (bin_196_contig117_3857_4450_-) or (bin_196_contig117_2405_3127_-) or (bin_196_contig117_3244_3852_-) or (bin_196_contig117_4568_4840_-)

12. RXN-16165
   initiator tRNAMet + L-methionine + ATP -> an L-methionyl-[initiator tRNAMet] + diphosphate + AMP  (cytosol)
   Genes: (bin_196_contig116_15172_15726_+) or (bin_196_contig116_16333_16914_+) or (bin_196_contig116_16997_17149_+) or (bin_196_contig116_15730_15921_+) or (bin_196_contig116_15909_16211_+)

13. L-methionine:tRNAMet ligase (AMP-forming)
   elongator tRNAMet + L-methionine + ATP -> an L-methionyl-[elongator tRNAMet] + diphosphate + AMP  (cytosol)
   Genes: (bin_196_contig116_15172_15726_+) or (bin_196_contig116_16333_16914_+) or (bin_196_contig116_16997_17149_+) or (bin_196_contig116_15730_15921_+) or (bin_196_contig116_15909_16211_+)

14. ARGININE--TRNA-LIGASE-RXN
   a tRNAArg + L-arginine + ATP -> an L-arginyl-[tRNAArg] + diphosphate + AMP  (cytosol)
   Genes: bin_196_contig73_5775_7373_-

15. Glutamate--tRNA ligase
   a tRNAglu + L-glutamate + ATP -> an L-glutamyl-[tRNAGlu] + diphosphate + AMP  (cytosol)

16. L-tyrosine:tRNATyr ligase (AMP-forming)
   a tRNATyr + L-tyrosine + ATP -> an L-tyrosyl-[tRNATyr] + diphosphate + AMP  (cytosol)

17. L-threonine:tRNAThr ligase (AMP-forming)
   a tRNAThr + L-threonine + ATP -> an L-threonyl-[tRNAThr] + diphosphate + AMP  (cytosol)

18. L-phenylalanine:tRNAPhe ligase (AMP-forming)
   a tRNAPhe + L-phenylalanine + ATP -> an L-phenylalanyl-[tRNAPhe] + diphosphate + AMP  (cytosol)

19. L-lysine-transfer RNA ligase
   L-lysine + a tRNALys + ATP -> an L-lysyl-[tRNALys] + diphosphate + AMP  (cytosol)
   Genes: (bin_196_contig70_13308_14642_+) or (bin_196_contig70_14671_14829_+)

20. L-tryptophan-tRNATrp ligase (AMP-forming)
   L-tryptophan + a tRNATrp + ATP -> AMP + diphosphate + an L-tryptophanyl-[tRNATrp]  (cytosol)
   Genes: bin_196_contig133_43_441_-

21. ASPARAGINE--TRNA-LIGASE-RXN
   tRNAAsn + L-asparagine + ATP -> an L-asparaginyl-[tRNAAsn] + diphosphate + AMP  (cytosol)
   Genes: (bin_196_contig110_6100_6903_-) or (bin_196_contig110_7036_7497_-)

Subsystem: tRNA charging